A KEGG organism pathway
Organism: Coregonus clupeaformis (lake whitefish) (Eukaryotes > Animals > Fishes > other Teleostei) (part 8 of 13)
Genes are placed on KEGG's reference pathway by orthology. The organism may not use every step.

## Further reactions
- Phenylacetic acid <=> Phenylacetaldehyde. Phenylacetaldehyde + NAD+ + H2O <=> Phenylacetic acid + NADH + H+ (R02536, EC 1.2.1.5). Catalysed by aldehyde dehydrogenase (NAD(P)+): 121550413, aldh3b4, 123482507, 123482527.
- Phenylacetic acid <=> Phenylacetaldehyde. Phenylacetaldehyde + NADP+ + H2O <=> Phenylacetic acid + NADPH + H+ (R02537, EC 1.2.1.5). Catalysed by aldehyde dehydrogenase (NAD(P)+): 121550413, aldh3b4, 123482507, 123482527.
- 3-Fumarylpyruvate <=> Fumarate + Pyruvate. 3-Fumarylpyruvate + H2O <=> Fumarate + Pyruvate (R01085, EC 3.7.1.5). Catalysed by acylpyruvate hydrolase: 121568796.
- Gentisate aldehyde <=> 2,5-Dihydroxybenzoate. 2,5-Dihydroxybenzoate + Hydrogen peroxide <=> Gentisate aldehyde + Oxygen + H2O (R02657, EC 1.2.3.1). Catalysed by aldehyde oxidase: aox5, aox6.
- L-Phenylalanine <=> Phenethylamine. L-Phenylalanine <=> Phenethylamine + CO2 (R00699, EC 4.1.1.28). Catalysed by aromatic-L-amino-acid/L-tryptophan decarboxylase: 121570070.
- 4-Hydroxyphenylacetaldehyde <=> 4-Hydroxyphenylacetate. 4-Hydroxyphenylacetaldehyde + NAD+ + H2O <=> 4-Hydroxyphenylacetate + NADH + H+ (R02695, EC 1.2.1.5). Catalysed by aldehyde dehydrogenase (NAD(P)+): 121550413, aldh3b4, 123482507, 123482527.
- 4-Hydroxyphenylacetaldehyde <=> 4-Hydroxyphenylacetate. 4-Hydroxyphenylacetaldehyde + NADP+ + H2O <=> 4-Hydroxyphenylacetate + NADPH + H+ (R02697, EC 1.2.1.5). Catalysed by aldehyde dehydrogenase (NAD(P)+): 121550413, aldh3b4, 123482507, 123482527.
- Mandelonitrile <=> Prunasin. Prunasin + H2O <=> Mandelonitrile + D-Glucose (R02558, EC 3.2.1.21). Catalysed by beta-glucosidase: 121554636.
- Prunasin <=> Amygdalin. Prunasin + D-Glucose <=> Amygdalin + H2O (R02985, EC 3.2.1.21). Catalysed by beta-glucosidase: 121554636.
- Quercetin <=> Isoquercitrin. Isoquercitrin + H2O <=> Quercetin + beta-D-Glucose (R13065, EC 3.2.1.21). Catalysed by beta-glucosidase: 121554636.
- 4-Coumaryl alcohol <=> p-Hydroxyphenyl lignin (R04007, EC 1.11.1.7). Catalysed by peroxiredoxin 6: 121535573, prdx6 (121540198).
- Coniferyl alcohol <=> Guaiacyl lignin (R02596, EC 1.11.1.7). Catalysed by peroxiredoxin 6: 121535573, prdx6.
- Sinapyl alcohol <=> Syringyl lignin (R03919, EC 1.11.1.7). Catalysed by peroxiredoxin 6: 121535573, prdx6.
- Citrate <=> beta-Citryl-L-glutamate. ATP + Citrate + L-Glutamate <=> ADP + Orthophosphate + beta-Citryl-L-glutamate (R10677, EC 6.3.1.17). Catalysed by beta-citrylglutamate/N-acetylaspartylglutamate synthase: 121538272, 121545958.
- 3-Phospho-D-glyceroyl phosphate <=> 2,3-Bisphospho-D-glycerate (R01662, EC 5.4.2.4). Catalysed by bisphosphoglycerate/phosphoglycerate mutase: 121531280, 121577059.
- 2,3-Bisphospho-D-glycerate <=> 3-Phospho-D-glycerate. 2,3-Bisphospho-D-glycerate + Protein histidine <=> 3-Phospho-D-glycerate + Protein N(tau)-phospho-L-histidine (R01516, EC 5.4.2.11). Catalysed by bisphosphoglycerate/phosphoglycerate mutase: 121531280, 121577059.
- 2,3-Bisphospho-D-glycerate <=> 2-Phospho-D-glycerate. 2,3-Bisphospho-D-glycerate + H2O <=> 2-Phospho-D-glycerate + Orthophosphate (R09532, EC 3.1.3.80). Catalysed by multiple inositol-polyphosphate phosphatase / 2,3-bisphosphoglycerate 3-phosphatase: 121533143, 121547339, 121553185.
- D-Ribulose 5-phosphate <=> D-Ribulose. ATP + D-Ribulose <=> ADP + D-Ribulose 5-phosphate (R01526, EC 2.7.1.47). Catalysed by D-ribulokinase: fggy (121535571).
- GTP <=> GMP. GTP + H2O <=> GMP + Diphosphate (R00426, EC 3.6.1.9). Catalysed by ectonucleotide pyrophosphatase/phosphodiesterase family member 1/3: 121549091, enpp1, 121586494.
- GMP <=> GDP. GDP + H2O <=> GMP + Orthophosphate (R00328, EC 3.6.1.5, 3.6.1.6). Catalysed by apyrase: 121570071, 121575065, 121578176, 121585516, 121587407, 123485287; ectonucleoside triphosphate diphosphohydrolase 5/6: 121538810, 121544362, 121548679, 121552727, 121553746, 121569636; soluble calcium-activated nucleotidase 1: cant1b (121534283), 121551214, 121568711; ectonucleoside triphosphate diphosphohydrolase 4: 121530871, 121584817.
- GDP <=> GTP. GTP + H2O <=> GDP + Orthophosphate (R00335, EC 3.6.1.5). Catalysed by apyrase: 121570071, 121575065, 121578176, 121585516, 121587407, 123485287.
- Guanosine 3'-diphosphate 5'-triphosphate <=> Guanosine 3',5'-bis(diphosphate). Guanosine 3'-diphosphate 5'-triphosphate + H2O <=> Guanosine 3',5'-bis(diphosphate) + Orthophosphate (R03409, EC 3.6.1.11). Catalysed by exopolyphosphatase: 121543283, 121572021, 121585696, 123482161.
- Guanosine 3',5'-bis(diphosphate) <=> GDP. Guanosine 3',5'-bis(diphosphate) + H2O <=> GDP + Diphosphate (R00336, EC 3.1.7.2). Catalysed by guanosine-3',5'-bis(diphosphate) 3'-pyrophosphohydrolase: 121578500, 121582988, 121582989, 121583586.
- GDP <=> GTP. GTP + Pyruvate <=> GDP + Phosphoenolpyruvate (R00430, EC 2.7.1.40). Catalysed by pyruvate kinase: 121531575, 121540787, 121543146, pkma, 123481447.
- GTP <=> 3',5'-Cyclic GMP. GTP <=> 3',5'-Cyclic GMP + Diphosphate (R00434, EC 4.6.1.1, 4.6.1.2). Catalysed by guanylate cyclase, other: 121544647; adenylate cyclase 1: adcy1a (121533872), 121535312, 121581006; adenylate cyclase 2: 121571883, 121585784; adenylate cyclase 3: adcy3a (121543494), 121548712, 121585903; adenylate cyclase 5: 121537021, 121555154; adenylate cyclase 6: 121537863, 121538102, 121545441, 121545889; adenylate cyclase 7: 121534524, 121562328; adenylate cyclase 8: adcy8 (121534863), si:ch211-132f19.7 (121544568), si:dkey-206f10.1 (121548808); adenylate cyclase 9: 121551797, adcy9a (121553821), 121570729; adenylate cyclase 10: 121535959; guanylate cyclase soluble subunit alpha: gucy1a1 (121562341), 121567796, 123484307; guanylate cyclase soluble subunit beta: gucy1b2 (121558696), gucy1b1 (121562342), 121568436; heat-stable enterotoxin receptor: 121547468, 121550926, 121569015, 121569023; guanylate cyclase 2D/E: 121573628, 121579826; guanylate cyclase 2F: 121542125, 121554401, 121557851, 121567734; atrial natriuretic peptide receptor 1: 121570051, 121571777, npr1b (121572419), 121586904; atrial natriuretic peptide receptor 2: 121533791, 121541649, 121582527, 123482874; guanylate cyclase 2G: gucy2g (121581771).
- 3',5'-Cyclic GMP <=> GMP. 3',5'-Cyclic GMP + H2O <=> GMP (R01234, EC 3.1.4.17, 3.1.4.35). Catalysed by rod cGMP-specific 3',5'-cyclic phosphodiesterase subunit alpha: 121544799, 123482743; cGMP-inhibited 3',5'-cyclic phosphodiesterase B: 121556192, 121582910; dual 3',5'-cyclic-AMP and -GMP phosphodiesterase 11: pde11a (121536760), 121556568, 121558177; calcium/calmodulin-dependent 3',5'-cyclic nucleotide phosphodiesterase: 121536970, pde1ca (121549923), 121554949, 121557245, 121574742, 121578601; rod cGMP-specific 3',5'-cyclic phosphodiesterase subunit beta: 121573900, 121583228; cone cGMP-specific 3',5'-cyclic phosphodiesterase subunit alpha': 121535159, 121547309; retinal rod rhodopsin-sensitive cGMP 3',5'-cyclic phosphodiesterase subunit delta: 121534107, 121540408; retinal rod rhodopsin-sensitive cGMP 3',5'-cyclic phosphodiesterase subunit gamma: 121548039, 121557718, pde6gb (121575842); retinal cone rhodopsin-sensitive cGMP 3',5'-cyclic phosphodiesterase subunit gamma: pde6hb (121551378); high affinity cGMP-specific 3',5'-cyclic phosphodiesterase 9: si:dkey-219c10.4 (121536323), pde9aa (121536452), 121552877, 121560968, 121567347, pde9ab (123492136); cGMP-specific 3',5'-cyclic phosphodiesterase: 121554301, 121562814, 121571090; cGMP-dependent 3',5'-cyclic phosphodiesterase: 121566751, 121567827, 121573662, 121579990; cAMP and cAMP-inhibited cGMP 3',5'-cyclic phosphodiesterase 10: 121547769, pde10a (121577197); cGMP-inhibited 3',5'-cyclic phosphodiesterase A: 121531553, 121543648, 121546205, 121577094.
- Guanine <=> GMP. GMP + Diphosphate <=> Guanine + 5-Phospho-alpha-D-ribose 1-diphosphate (R01229, EC 2.4.2.8). Catalysed by hypoxanthine phosphoribosyltransferase: 121531411, 121576372, hprt1 (121587289).
- Xanthine <=> Xanthosine 5'-phosphate. Xanthosine 5'-phosphate + Diphosphate <=> Xanthine + 5-Phospho-alpha-D-ribose 1-diphosphate (R02142, EC 2.4.2.8). Catalysed by hypoxanthine phosphoribosyltransferase: 121531411, 121576372, hprt1.
- Xanthosine 5'-phosphate <=> Xanthosine. Xanthosine 5'-phosphate + H2O <=> Xanthosine + Orthophosphate (R02719, EC 3.1.3.5). Catalysed by 5'-nucleotidase: 121531298, nt5c2b, 121539207, 121540355, 121541754, 121544987, 121548548, 121548550, 121552636, 121553371, 121582413, 121584233, nt5c1aa, 123482691; 5'-nucleotidase: 121538837, 121549041, 121552855.
- Xanthosine <=> Xanthine. Xanthosine + Orthophosphate <=> Xanthine + alpha-D-Ribose 1-phosphate (R02297, EC 2.4.2.1). Catalysed by purine-nucleoside phosphorylase: 121531339, 121535432, 121548422, 121570015, 121571354, 121575106, 121577273, 121577780, 123483155.
- 1,7-Dimethylxanthine <=> 1,7-Dimethyluric acid. 1,7-Dimethylxanthine + Oxygen + H2O <=> 1,7-Dimethyluric acid + Hydrogen peroxide (R07977, EC 1.17.3.2). Catalysed by xanthine dehydrogenase/oxidase: xdh.
- dGTP <=> dGMP. dGTP + H2O <=> dGMP + Diphosphate (R01855, EC 3.6.1.-). Catalysed by XTP/dITP diphosphohydrolase: itpa (121539879).
- Deoxyguanosine <=> dGMP. ATP + Deoxyguanosine <=> ADP + dGMP (R01967, EC 2.7.1.113). Catalysed by deoxycitidine/deoxyadenosine/deoxyguanosine kinase: 121542182, zgc:110540 (121579158), 121582150; deoxyguanosine kinase: dguok (121530957).
- Deoxyguanosine <=> dGMP. dGMP + H2O <=> Deoxyguanosine + Orthophosphate (R01968, EC 3.1.3.5, 3.1.3.89). Catalysed by 5'-nucleotidase: 121531298, nt5c2b, 121539207, 121540355, 121541754, 121544987, 121548548, 121548550, 121552636, 121553371, 121582413, 121584233, nt5c1aa, 123482691; 5'-deoxynucleotidase: hddc2 (121549292); 5'-nucleotidase: 121538837, 121549041, 121552855.
- Deoxyguanosine <=> Guanine. Deoxyguanosine + Orthophosphate <=> Guanine + 2-Deoxy-D-ribose 1-phosphate (R01969, EC 2.4.2.1). Catalysed by purine-nucleoside phosphorylase: 121531339, 121535432, 121548422, 121570015, 121571354, 121575106, 121577273, 121577780, 123483155.
- Dihydrofolate <=> Folate. Dihydrofolate + NAD+ <=> Folate + NADH + H+ (R02235, EC 1.5.1.3). Catalysed by dihydrofolate reductase: dhfr, zgc:153031.
- Folate <=> Tetrahydrofolate. Tetrahydrofolate + 2 NAD+ <=> Folate + 2 NADH + 2 H+ (R00937, EC 1.5.1.3). Catalysed by dihydrofolate reductase: dhfr, zgc:153031.
- Tetrahydrofolate <=> Folinic acid. Folinic acid + L-Glutamate <=> Tetrahydrofolate + N-Formyl-L-glutamate (R03189, EC 2.1.2.5). Catalysed by glutamate formiminotransferase / formiminotetrahydrofolate cyclodeaminase: 121568071.
- Folinic acid <=> 5,10-Methenyltetrahydrofolate. ATP + Folinic acid + H+ <=> ADP + Orthophosphate + 5,10-Methenyltetrahydrofolate (R02301, EC 6.3.3.2). Catalysed by 5-formyltetrahydrofolate cyclo-ligase: mthfs (121582945).
- 5,10-Methenyltetrahydrofolate <=> 5-Formiminotetrahydrofolate. 5-Formiminotetrahydrofolate + H+ <=> 5,10-Methenyltetrahydrofolate + Ammonia (R02302, EC 4.3.1.4). Catalysed by glutamate formiminotransferase / formiminotetrahydrofolate cyclodeaminase: 121568071.
- Tetrahydrofolate <=> 5,10-Methenyltetrahydrofolate. 5'-Phosphoribosylglycinamide + 5,10-Methenyltetrahydrofolate + H2O <=> 5'-Phosphoribosyl-N-formylglycinamide + Tetrahydrofolate (R04326, EC 2.1.2.2). Catalysed by phosphoribosylamine--glycine ligase / phosphoribosylglycinamide formyltransferase / phosphoribosylformylglycinamidine cyclo-ligase: 121535944.
- Folate <=> Tetrahydrofolate. Tetrahydrofolate + 2 NADP+ <=> Folate + 2 NADPH + 2 H+ (R00940, EC 1.5.1.3). Catalysed by dihydrofolate reductase: dhfr, zgc:153031.
- Dihydrofolate <=> Folate. Dihydrofolate + NADP+ <=> Folate + NADPH + H+ (R02236, EC 1.5.1.3). Catalysed by dihydrofolate reductase: dhfr, zgc:153031.
- L-Methionine <=> 4-Methylthio-2-oxobutanoic acid. L-Methionine + H2O + Oxygen <=> 4-Methylthio-2-oxobutanoic acid + Ammonia + Hydrogen peroxide (R00648, EC 1.4.3.2). Catalysed by L-amino-acid oxidase: 121532047, 121565117, 121567622.
- Methanethiol <=> Hydrogen sulfide. Methanethiol + Oxygen + H2O <=> Hydrogen sulfide + Formaldehyde + Hydrogen peroxide (R01851, EC 1.8.3.4). Catalysed by methanethiol oxidase: selenbp1 (121543285).
- Thiosulfate <=> Sulfite. Thiosulfate + Cyanide ion <=> Sulfite + Thiocyanate (R01931, EC 2.8.1.1). Catalysed by thiosulfate/3-mercaptopyruvate sulfurtransferase: 121550245, 121555862, mpst.
- ADP <=> AMP. ADP + H2O <=> AMP + Orthophosphate (R00122, EC 3.6.1.5). Catalysed by apyrase: 121570071, 121575065, 121578176, 121585516, 121587407, 123485287.
- AMP <=> Adenosine. ATP + Adenosine <=> ADP + AMP (R00185, EC 2.7.1.20). Catalysed by adenosine kinase: 121553487, 121568211, adkb (121576068).
- Adenosine <=> Adenine. Adenosine + Orthophosphate <=> Adenine + alpha-D-Ribose 1-phosphate (R01561, EC 2.4.2.1). Catalysed by purine-nucleoside phosphorylase: 121531339, 121535432, 121548422, 121570015, 121571354, 121575106, 121577273, 121577780, 123483155; purine-nucleoside/S-methyl-5'-thioadenosine phosphorylase / adenosine deaminase: lacc1.
- AMP <=> Adenine. AMP + Diphosphate <=> Adenine + 5-Phospho-alpha-D-ribose 1-diphosphate (R00190, EC 2.4.2.7). Catalysed by adenine phosphoribosyltransferase: aprt (121572476).
- P1,P4-Bis(5'-adenosyl)tetraphosphate <=> ATP. P1,P4-Bis(5'-adenosyl)tetraphosphate + H2O <=> ATP + AMP (R00184, EC 3.6.1.17). Catalysed by bis(5'-nucleosidyl)-tetraphosphatase: nudt2 (121578049).
- ATP <=> AMP. ATP + H2O <=> AMP + Diphosphate (R00087, EC 3.6.1.9). Catalysed by ectonucleotide pyrophosphatase/phosphodiesterase family member 1/3: 121549091, enpp1, 121586494.
- ATP <=> 3',5'-Cyclic AMP. ATP <=> 3',5'-Cyclic AMP + Diphosphate (R00089, EC 4.6.1.1). Catalysed by adenylate cyclase 1: adcy1a, 121535312, 121581006; adenylate cyclase 2: 121571883, 121585784; adenylate cyclase 3: adcy3a, 121548712, 121585903; adenylate cyclase 5: 121537021, 121555154; adenylate cyclase 6: 121537863, 121538102, 121545441, 121545889; adenylate cyclase 7: 121534524, 121562328; adenylate cyclase 8: adcy8, si:ch211-132f19.7, si:dkey-206f10.1; adenylate cyclase 9: 121551797, adcy9a, 121570729; adenylate cyclase 10: 121535959.
- 3',5'-Cyclic AMP <=> AMP. 3',5'-Cyclic AMP + H2O <=> AMP (R00191, EC 3.1.4.17, 3.1.4.53). Catalysed by cAMP-specific phosphodiesterase 4: 121533662, pde4ba (121533816), 121534953, 121535058, 121540454, 121541393, 121550844, 121551142, 121557801, 121569074, 121576872, 121580672, 121580767, 121581990, 121584642; cGMP-inhibited 3',5'-cyclic phosphodiesterase B: 121556192, 121582910; dual 3',5'-cyclic-AMP and -GMP phosphodiesterase 11: pde11a, 121556568, 121558177; calcium/calmodulin-dependent 3',5'-cyclic nucleotide phosphodiesterase: 121536970, pde1ca, 121554949, 121557245, 121574742, 121578601; cGMP-dependent 3',5'-cyclic phosphodiesterase: 121566751, 121567827, 121573662, 121579990; high affinity cAMP-specific 3',5'-cyclic phosphodiesterase 7: 121535191, 121549853, 121569241, 121580893; high affinity cAMP-specific and IBMX-insensitive 3',5'-cyclic phosphodiesterase 8: 121541565, pde8a (121546379), 121582640; cAMP and cAMP-inhibited cGMP 3',5'-cyclic phosphodiesterase 10: 121547769, pde10a; cGMP-inhibited 3',5'-cyclic phosphodiesterase A: 121531553, 121543648, 121546205, 121577094.
- dATP <=> dADP. dATP + Pyruvate <=> dADP + Phosphoenolpyruvate (R01138, EC 2.7.1.40). Catalysed by pyruvate kinase: 121531575, 121540787, 121543146, pkma, 123481447.
- dADP <=> dAMP. ATP + dAMP <=> ADP + dADP (R01547, EC 2.7.4.3). Catalysed by adenylate kinase: ak4, ak7b, 121540450, 121541691, 121552385, 121552386, 121571516, ak5, 121582484, ak8, 121586400, ak5l; adenylate kinase: ak6; adenylate/nucleoside-diphosphate kinase: ak9.
- dAMP <=> Deoxyadenosine. dAMP + H2O <=> Deoxyadenosine + Orthophosphate (R02088, EC 3.1.3.5, 3.1.3.89). Catalysed by 5'-nucleotidase: 121531298, nt5c2b, 121539207, 121540355, 121541754, 121544987, 121548548, 121548550, 121552636, 121553371, 121582413, 121584233, nt5c1aa, 123482691; 5'-deoxynucleotidase: hddc2; 5'-nucleotidase: 121538837, 121549041, 121552855.
- Deoxyadenosine <=> Deoxyinosine. Deoxyadenosine + H2O <=> Deoxyinosine + Ammonia (R02556, EC 3.5.4.4). Catalysed by adenosine deaminase: 121537953, 121545791; adenosine deaminase CECR1: 121532307, 121543952, 121547868.
- Deoxyadenosine <=> Adenine. Deoxyadenosine + Orthophosphate <=> Adenine + 2-Deoxy-D-ribose 1-phosphate (R02557, EC 2.4.2.1). Catalysed by purine-nucleoside phosphorylase: 121531339, 121535432, 121548422, 121570015, 121571354, 121575106, 121577273, 121577780, 123483155.
- dAMP <=> Deoxyadenosine. ATP + Deoxyadenosine <=> ADP + dAMP (R02089, EC 2.7.1.76). Catalysed by deoxycitidine/deoxyadenosine/deoxyguanosine kinase: 121542182, zgc:110540, 121582150.
- Sulfite <=> Sulfate. Sulfite + Oxygen + H2O <=> Sulfate + Hydrogen peroxide (R00533, EC 1.8.3.1). Catalysed by sulfite oxidase: suox (121577837).
- S-Sulfanylglutathione <=> Sulfite. S-Sulfanylglutathione + Oxygen + H2O <=> Glutathione + Sulfite (R08678, EC 1.13.11.18). Catalysed by sulfur dioxygenase: 121566207.
- Cob(I)yrinate a,c diamide <=> Adenosyl cobyrinate a,c diamide. Cob(I)yrinate a,c diamide + ATP <=> Adenosyl cobyrinate a,c diamide + Triphosphate (R05220, EC 2.5.1.17). Catalysed by cob(I)alamin adenosyltransferase: 121550409, mmab.
- 1-(5'-Phosphoribosyl)-5-amino-4-imidazolecarboxamide <=> 5-Amino-4-imidazolecarboxyamide. 1-(5'-Phosphoribosyl)-5-amino-4-imidazolecarboxamide + Diphosphate <=> 5-Amino-4-imidazolecarboxyamide + 5-Phospho-alpha-D-ribose 1-diphosphate (R04378, EC 2.4.2.7). Catalysed by adenine phosphoribosyltransferase: aprt.
- Hypoxanthine <=> Deoxyinosine. Deoxyinosine + Orthophosphate <=> Hypoxanthine + 2-Deoxy-D-ribose 1-phosphate (R02748, EC 2.4.2.1). Catalysed by purine-nucleoside phosphorylase: 121531339, 121535432, 121548422, 121570015, 121571354, 121575106, 121577273, 121577780, 123483155.
- IMP <=> Hypoxanthine. IMP + Diphosphate <=> Hypoxanthine + 5-Phospho-alpha-D-ribose 1-diphosphate (R01132, EC 2.4.2.8). Catalysed by hypoxanthine phosphoribosyltransferase: 121531411, 121576372, hprt1.
- IMP <=> GMP. IMP + Ammonia + NADP+ <=> GMP + NADPH + H+ (R01134, EC 1.7.1.7). Catalysed by GMP reductase: 121542368, 121572195, gmpr (121586654), 123482962.
- Dimethylallyl diphosphate <=> tRNA containing 6-isopentenyladenosine. Dimethylallyl diphosphate + tRNA adenine <=> Diphosphate + tRNA containing 6-isopentenyladenosine (R01122, EC 2.5.1.75). Catalysed by tRNA dimethylallyltransferase: trit1 (121586860).
- 3-Methyl-2-oxobutanoic acid <=> [Dihydrolipoyllysine-residue (2-methylpropanoyl)transferase] S-(2-methylpropanoyl)dihydrolipoyllysine. 3-Methyl-2-oxobutanoic acid + Enzyme N6-(lipoyl)lysine <=> [Dihydrolipoyllysine-residue (2-methylpropanoyl)transferase] S-(2-methylpropanoyl)dihydrolipoyllysine + CO2 (R01701, EC 1.2.4.4). Catalysed by 2-oxoisovalerate dehydrogenase E1 component subunit alpha: bckdha; 2-oxoisovalerate dehydrogenase E1 component subunit beta: 121555945, 121558609.
- 2-Oxobutanoate <=> 2-(alpha-Hydroxypropyl)thiamine diphosphate. 2-Oxobutanoate + Thiamin diphosphate <=> 2-(alpha-Hydroxypropyl)thiamine diphosphate + CO2 (R10996, EC 1.2.4.4). Catalysed by 2-oxoisovalerate dehydrogenase E1 component subunit alpha: bckdha; 2-oxoisovalerate dehydrogenase E1 component subunit beta: 121555945, 121558609.
- 2-(alpha-Hydroxypropyl)thiamine diphosphate <=> Enzyme N6-(S-propyldihydrolipoyl)lysine. 2-(alpha-Hydroxypropyl)thiamine diphosphate + Enzyme N6-(lipoyl)lysine <=> Enzyme N6-(S-propyldihydrolipoyl)lysine + Thiamin diphosphate (R10997, EC 1.2.4.4). Catalysed by 2-oxoisovalerate dehydrogenase E1 component subunit alpha: bckdha; 2-oxoisovalerate dehydrogenase E1 component subunit beta: 121555945, 121558609.
- (S)-3-Methyl-2-oxopentanoic acid <=> [Dihydrolipoyllysine-residue (2-methylpropanoyl)transferase] S-(2-methylbutanoyl)dihydrolipoyllysine. (S)-3-Methyl-2-oxopentanoic acid + Enzyme N6-(lipoyl)lysine <=> [Dihydrolipoyllysine-residue (2-methylpropanoyl)transferase] S-(2-methylbutanoyl)dihydrolipoyllysine + CO2 (R04225, EC 1.2.4.4). Catalysed by 2-oxoisovalerate dehydrogenase E1 component subunit alpha: bckdha; 2-oxoisovalerate dehydrogenase E1 component subunit beta: 121555945, 121558609.
- (S)-2-Methylbutanoyl-CoA <=> [Dihydrolipoyllysine-residue (2-methylpropanoyl)transferase] S-(2-methylbutanoyl)dihydrolipoyllysine. (S)-2-Methylbutanoyl-CoA + Enzyme N6-(dihydrolipoyl)lysine <=> CoA + [Dihydrolipoyllysine-residue (2-methylpropanoyl)transferase] S-(2-methylbutanoyl)dihydrolipoyllysine (R03174, EC 2.3.1.168). Catalysed by 2-oxoisovalerate dehydrogenase E2 component (dihydrolipoyl transacylase): dbt, 121576470.
- alpha-D-Glucose <=> D-Fructose (R00878, EC 5.3.1.5). Catalysed by xylose isomerase: 121585471.
- D-Fructose <=> D-Fructose 6-phosphate. ATP + D-Fructose <=> ADP + D-Fructose 6-phosphate (R00760, EC 2.7.1.1). Catalysed by hexokinase: 121530651, 121547697, 121550526, 121561290, hk1, hkdc1, 121585022, 123486411.
- D-Fructose <=> D-Fructose 1-phosphate. ATP + D-Fructose <=> ADP + D-Fructose 1-phosphate (R00866, EC 2.7.1.3). Catalysed by ketohexokinase: khk (121539049).
- D-Fructose 1-phosphate <=> Glycerone phosphate. D-Fructose 1-phosphate <=> Glycerone phosphate + D-Glyceraldehyde (R02568, EC 4.1.2.13). Catalysed by fructose-bisphosphate aldolase, class I: 121542077, 121544401, 121547162, aldoaa, 121567048, 121568388, 121572718, 121579853, 123491222.
- alpha-D-Glucose <=> beta-D-Glucose (R01602, EC 5.1.3.3). Catalysed by aldose 1-epimerase: galm.
- beta-D-Glucose <=> beta-D-Glucose 6-phosphate. ATP + beta-D-Glucose <=> ADP + beta-D-Glucose 6-phosphate (R01600, EC 2.7.1.1, 2.7.1.2). Catalysed by hexokinase: 121530651, 121547697, 121550526, 121561290, hk1, hkdc1, 121585022, 123486411; glucokinase: 121581863, 121585089.
- beta-D-Glucose <=> beta-D-Glucose 6-phosphate. beta-D-Glucose + ADP <=> beta-D-Glucose 6-phosphate + AMP (R09086, EC 2.7.1.147). Catalysed by ADP-dependent glucokinase: adpgk, adpgk2, 121545077.
- alpha-D-Glucose <=> Dextrin. Dextrin + H2O <=> D-Glucose + Dextrin (R01791, EC 3.2.1.3). Catalysed by maltase-glucoamylase: 121567588.
- alpha-D-Glucose 6-phosphate <=> alpha-D-Glucose. alpha-D-Glucose 6-phosphate + H2O <=> alpha-D-Glucose + Orthophosphate (R01788, EC 3.1.3.9). Catalysed by glucose-6-phosphatase: 121536267, g6pc3 (121547587), 121548937, 121551141, 121581589, g6pc1a.1 (121586336), 121586342.
- (Man)1 (Ser/Thr)1 <=> (GlcNAc)1 (Man)1 (Ser/Thr)1. UDP-N-acetyl-D-glucosamine + G13027 <=> UDP + G13026 (R07619, EC 2.4.1.-). Catalysed by beta-1,2-N-acetylglucosaminyltransferase: pomgnt1 (121540430).
- (GlcNAc)1 (Man)1 (Ser/Thr)1 <=> (GlcNAc)2 (Man)1 (Ser/Thr)1. UDP-N-acetyl-D-glucosamine + G13026 <=> UDP + G13028 (R07621, EC 2.4.1.-). Catalysed by mannosyl alpha-1,6-glycoprotein beta-1,6-N-acetyl-glucosaminyltransferase, isozyme B: 121533263, 121534014, 121551149, 121585141.
- CTP <=> CMP. CTP + H2O <=> CMP + Diphosphate (R00515, EC 3.6.1.9, 3.6.1.-). Catalysed by ectonucleotide pyrophosphatase/phosphodiesterase family member 1/3: 121549091, enpp1, 121586494; putative bifunctional nucleoside triphosphate pyrophosphatase / methyltransferase: asmtl (121536619).
- CMP <=> Cytidine. CMP + H2O <=> Cytidine + Orthophosphate (R00511, EC 3.1.3.5). Catalysed by 5'-nucleotidase: 121531298, nt5c2b, 121539207, 121540355, 121541754, 121544987, 121548548, 121548550, 121552636, 121553371, 121582413, 121584233, nt5c1aa, 123482691; 5'-nucleotidase: 121538837, 121549041, 121552855.
- Malonate <=> Malonyl-CoA. ATP + Malonate + CoA <=> AMP + Diphosphate + Malonyl-CoA (R12300, EC 6.2.1.76, 6.2.1.-). Catalysed by malonyl-CoA/methylmalonyl-CoA synthetase: acsf3.
- Uracil <=> Pseudouridine 5'-phosphate. Uracil + D-Ribose 5-phosphate <=> Pseudouridine 5'-phosphate + H2O (R01055, EC 4.2.1.70). Catalysed by pseudouridylate synthase / pseudouridine kinase: zgc:136858 (121531625).
- CMP <=> Cytidine. ATP + Cytidine <=> ADP + CMP (R00513, EC 2.7.1.48). Catalysed by uridine kinase: 121533849, uck2b (121535399), uckl1a (121538078), 121545320, 121548889, 121561777, 121561778, uck1 (121582092).
- CMP <=> Cytidine. UTP + Cytidine <=> UDP + CMP (R00516). Catalysed by uridine kinase: 121533849, uck2b, uckl1a, 121545320, 121548889, 121561777, 121561778, uck1.
- CMP <=> Cytidine. GTP + Cytidine <=> GDP + CMP (R00517, EC 2.7.1.48). Catalysed by uridine kinase: 121533849, uck2b, uckl1a, 121545320, 121548889, 121561777, 121561778, uck1.
- CMP <=> Cytidine. dATP + Cytidine <=> dADP + CMP (R01548). Catalysed by uridine kinase: 121533849, uck2b, uckl1a, 121545320, 121548889, 121561777, 121561778, uck1.
- CMP <=> Cytidine. dGTP + Cytidine <=> dGDP + CMP (R02091). Catalysed by uridine kinase: 121533849, uck2b, uckl1a, 121545320, 121548889, 121561777, 121561778, uck1.
- CMP <=> Cytidine. dCTP + Cytidine <=> dCDP + CMP (R02371). Catalysed by uridine kinase: 121533849, uck2b, uckl1a, 121545320, 121548889, 121561777, 121561778, uck1.
- CMP <=> Cytidine. dUTP + Cytidine <=> dUDP + CMP (R02372). Catalysed by uridine kinase: 121533849, uck2b, uckl1a, 121545320, 121548889, 121561777, 121561778, uck1.
- CTP <=> CDP. CTP + H2O <=> CDP + Orthophosphate (R00569, EC 3.6.1.5). Catalysed by apyrase: 121570071, 121575065, 121578176, 121585516, 121587407, 123485287.
- CDP <=> CMP. ATP + CMP <=> ADP + CDP (R00512, EC 2.7.4.14). Catalysed by UMP-CMP kinase 2, mitochondrial: cmpk2.
- CDP <=> CMP. CDP + H2O <=> CMP + Orthophosphate (R00514, EC 3.6.1.5). Catalysed by apyrase: 121570071, 121575065, 121578176, 121585516, 121587407, 123485287.
- dCTP <=> dCMP. dCTP + H2O <=> dCMP + Diphosphate (R01668, EC 3.6.1.12). Catalysed by dCTP diphosphatase: dctpp1 (121560267).
- UTP <=> UDP. UTP + H2O <=> UDP + Orthophosphate (R00159, EC 3.6.1.5). Catalysed by apyrase: 121570071, 121575065, 121578176, 121585516, 121587407, 123485287.
- dUDP <=> dUMP. ATP + dUMP <=> ADP + dUDP (R02098, EC 2.7.4.9). Catalysed by dTMP kinase: dtymk.
- dUMP <=> dCMP. dCMP + H2O <=> dUMP + Ammonia (R01663, EC 3.5.4.12). Catalysed by dCMP deaminase: dctd (121554651).
- D-Proline <=> 1-Pyrroline-2-carboxylate. D-Proline + Oxygen <=> 1-Pyrroline-2-carboxylate + Hydrogen peroxide (R02894, EC 1.4.3.3). Catalysed by D-amino-acid oxidase: 121573991.
- Cadaverine <=> 5-Aminopentanal. Cadaverine + H2O + Oxygen <=> 5-Aminopentanal + Ammonia + Hydrogen peroxide (R06740, EC 1.4.3.21). Catalysed by primary-amine oxidase: 121550305, 121570423.
- (S)-2,3,4,5-Tetrahydropyridine-2-carboxylate <=> L-Pipecolate. L-Pipecolate + Oxygen <=> (S)-2,3,4,5-Tetrahydropyridine-2-carboxylate + Hydrogen peroxide (R02204, EC 1.5.3.7). Catalysed by sarcosine oxidase / L-pipecolate oxidase: pipox.
- D-Serine <=> Pyruvate. D-Serine <=> Pyruvate + Ammonia (R00221, EC 4.3.1.18). Catalysed by D-serine ammonia-lyase: zgc:162816 (121535547).
- L-Serine <=> Dehydroalanine. L-Serine <=> Dehydroalanine + H2O (R00590, EC 4.3.1.17). Catalysed by L-serine/L-threonine ammonia-lyase: 121530911, 121538865, 121584175.
- L-Serine <=> L-Cysteine. L-Serine + Hydrogen sulfide <=> L-Cysteine + H2O (R00891, EC 4.2.1.22). Catalysed by cystathionine beta-synthase: 121536508, 121571610, cbsa.
- L-Serine <=> 5,10-Methylenetetrahydromethanopterin. L-Serine + 5,6,7,8-Tetrahydromethanopterin <=> 5,10-Methylenetetrahydromethanopterin + Glycine + H2O (R09099, EC 2.1.2.1). Catalysed by glycine hydroxymethyltransferase: shmt2, 121581845, 123481301.
- UDP-N-acetyl-alpha-D-glucosamine <=> Chitin. UDP-N-acetyl-alpha-D-glucosamine + Chitin <=> UDP + Chitin (R02335, EC 2.4.1.16). Catalysed by chitin synthase: 121547688, 121575296.
- Chitin <=> N-Acetyl-D-glucosamine. Chitin + H2O <=> N-Acetyl-D-glucosamine + Chitin (R01206, EC 3.2.1.14). Catalysed by chitinase: 121537531, 121545643, 121546723, 121554185, 121575396, 121575979, 121575980, 121575985, 121578645, 121578646.
- N-Acetyl-D-glucosamine <=> N-Acetyl-D-mannosamine (R01207, EC 5.1.3.8). Catalysed by N-acylglucosamine 2-epimerase: 121545961.
- Chitin <=> Chitobiose. Chitin + H2O <=> Chitobiose + Chitin (R02334, EC 3.2.1.14). Catalysed by chitinase: 121537531, 121545643, 121546723, 121554185, 121575396, 121575979, 121575980, 121575985, 121578645, 121578646.
- Chitobiose <=> N-Acetyl-D-glucosamine. Chitobiose + H2O <=> 2 N-Acetyl-D-glucosamine (R00022, EC 3.2.1.52). Catalysed by hexosaminidase: hexa, hexb, 121582159.
- Uroporphyrinogen I <=> Coproporphyrinogen I. Uroporphyrinogen I <=> Coproporphyrinogen I + 4 CO2 (R04972, EC 4.1.1.37). Catalysed by uroporphyrinogen decarboxylase: 121581507.
- Heme <=> Cytochrome c. Cytochrome c <=> Apocytochrome c + Heme (R02480, EC 4.4.1.17). Catalysed by cytochrome c heme-lyase: 121550108.
- Heme O <=> Heme A. Heme O + H2O + 2 Acceptor <=> Heme A + 2 Reduced acceptor (R07412, EC 1.17.99.9). Catalysed by heme a synthase: cox15 (121568718).
- Hydroxyproline <=> L-1-Pyrroline-3-hydroxy-5-carboxylate. Hydroxyproline + Quinone <=> L-1-Pyrroline-3-hydroxy-5-carboxylate + Hydroquinone (R03295, EC 1.5.5.3). Catalysed by hydroxyproline dehydrogenase: prodh2 (121547167).
- alpha-D-Ribose 1-phosphate <=> D-Ribose 5-phosphate (R01057, EC 5.4.2.2, 5.4.2.7). Catalysed by phosphoglucomutase: pgm1, 121540444, 121580666; phosphoglucomutase / phosphopentomutase: pgm2.
- UMP <=> UTP. UTP + H2O <=> UMP + Diphosphate (R00662, EC 3.6.1.9, 3.6.1.-). Catalysed by ectonucleotide pyrophosphatase/phosphodiesterase family member 1/3: 121549091, enpp1, 121586494; putative bifunctional nucleoside triphosphate pyrophosphatase / methyltransferase: asmtl.

This pathway is Metabolic pathways - Coregonus clupeaformis (lake whitefish).
KEGG pathway cclu01100
